One subsystem of AGORA2 Staphylococcus epidermidis 12142587, a genome-scale metabolic model of Staphylococcus epidermidis 12142587, version 2.01: 12 reactions and 15 genes.

1. 3-deoxy-D-arabino-heptulosonate 7-phosphate synthetase, EC 4.1.2.15
   D-Erythrose 4-phosphate + Water + Phosphoenolpyruvate → 2-Dehydro-3-deoxy-D-arabino-heptonate 7-phosphate + hydrogenphosphate  (cytosol)
   Genes: C775_RS0104395 and unknown genes

2. 3-dehydroquinate synthase, EC 4.2.3.4
   2-Dehydro-3-deoxy-D-arabino-heptonate 7-phosphate → 3-Dehydroquinate + hydrogenphosphate  (cytosol)
   Genes: WP_017464205.1 or C775_RS0100315

3. 3-dehydroquinate dehydratase, irreversible, EC 4.2.1.10
   3-Dehydroquinate → 3-Dehydroshikimate + Water  (cytosol)
   Genes: C775_RS0105280

4. shikimate dehydrogenase, EC 1.1.1.25
   3-Dehydroshikimate + proton + Nicotinamide adenine dinucleotide phosphate - reduced ⇌ Nicotinamide adenine dinucleotide phosphate + Shikimate  (cytosol)
   Genes: C775_RS0105475 or WP_002468439.1

5. shikimate kinase, EC 2.7.1.71
   ATP + Shikimate → ADP + proton + Shikimate 5-phosphate  (cytosol)
   Genes: 1235440.3.1170_1.peg

6. 3-phosphoshikimate 1-carboxyvinyltransferase, EC 2.5.1.19
   Phosphoenolpyruvate + Shikimate 5-phosphate ⇌ 5-O-(1-Carboxyvinyl)-3-phosphoshikimate + hydrogenphosphate  (cytosol)
   Genes: 1235440.3.66.peg

7. chorismate synthase, EC 4.2.3.5
   5-O-(1-Carboxyvinyl)-3-phosphoshikimate → chorismate + hydrogenphosphate  (cytosol)
   Genes: 1235440.3.63_9.peg or 1235440.3.64_9.peg

8. chorismate mutase, EC 5.4.99.5
   chorismate → Prephenate  (cytosol)
   Genes: 1235440.3.898_10.peg

9. L-arogenate:2-oxoglutarate aminotransferase, EC 2.6.1.57
   L-Arogenate + Oxaloacetate ⇌ L-aspartate + Prephenate  (cytosol)
   Genes: 1235440.3.2180_21.peg or 1235440.3.982_17_20.peg or 1235440.3.982_17_20.peg

10. prephenate dehydratase, EC 4.2.1.51
   proton + Prephenate → Carbon dioxide + Water + keto-phenylpyruvate  (cytosol)
   Genes: 1235440.3.1866_13.peg

11. D-Phenylalanine:2-oxoglutarate aminotransferase
   2-Oxoglutarate + D-Phenylalanine ⇌ D-Glutamate + keto-phenylpyruvate  (cytosol)
   Genes: dat

12. Phenylalanine Transaminase, EC 2.6.1.1, 2.6.1.42, 2.6.1.5, 2.6.1.57, 2.6.1.58, 2.6.1.9
   2-Oxoglutarate + L-phenylalanine ⇌ L-glutamate + keto-phenylpyruvate  (cytosol)
   Genes: 1235440.3.2180_21.peg or 1235440.3.982_17_20.peg or 1235440.3.982_17_20.peg

Subsystem: Phenylalanine metabolism